Organism: Rattus norvegicus
Category: Metabolic

## Description
A triglyceride (TG, triacylglycerol, TAG, or triacylglyceride) is an ester derived from glycerol and three fatty acids. Triglycerides are the main constituents of body fat in humans and other animals, as well as vegetable fat. They are also present in the blood to enable the bidirectional transference of adipose fat and blood glucose from the liver, and are a major component of human skin oils (Wikipedia). De novo biosynthesis of triglycerides is also known as the phosphatidic acid pathway, and it is mainly associated with the liver and adipose tissue. All membrane-localized enzymes are coloured dark green in the image. First, dihydroxyacetone phosphate (or glycerone phosphate) from glycolysis is used by the cytosolic enzyme glycerol-3-phosphate dehydrogenase [NAD(+)] to synthesize sn-glycerol 3-phosphate. Second, the mitochondrial outer membrane enzyme glycerol-3-phosphate acyltransferase esterifies an acyl-group to the sn-1 position of sn-glycerol 3-phosphate to form 1-acyl-sn-glycerol 3-phosphate (lysophosphatidic acid or LPA). The next three steps are localized to the endoplasmic reticulum membrane. The enzyme 1-acyl-sn-glycerol-3-phosphate acyltransferase converts LPA into phosphatidic acid (1,2-diacyl-sn-glycerol 3-phosphate) by esterifying an acyl-group to the sn-2 position of the glycerol backbone. Next, magnesium-dependent phosphatidate phosphatase catalyzes the conversion of phosphatidic acid into diacylglycerol. Last, the enzyme diacylglycerol O-acyltransferase synthesizes triacylglycerol from diacylglycerol and a fatty acyl-CoA.

## Reactions
1. NADH + Dihydroxyacetone phosphate + Hydrogen Ion => NAD + Glycerol 3-phosphate; enzyme: Glycerol-3-phosphate dehydrogenase [NAD(+)], cytoplasmic (Gpd1l)
2. Anteisoheneicosanoyl-CoA + Glycerol 3-phosphate => Coenzyme A + LPA(a-21:0/0:0); enzyme: Glycerol-3-phosphate acyltransferase 2, mitochondrial (Gpat2)
3. Transport: LPA(a-21:0/0:0) [Mitochondrial Outer Membrane] => LPA(a-21:0/0:0) [Endoplasmic Reticulum Membrane]
4. Isotetradecanoyl-CoA + LPA(a-21:0/0:0) => Coenzyme A + PA(a-21:0/i-14:0); enzyme: 1-acylglycerol-3-phosphate O-acyltransferase 1
5. Water + PA(a-21:0/i-14:0) => DG(a-21:0/i-14:0/0:0) + Phosphate; enzyme: Lipin 2
6. Isononadecanoyl-CoA + DG(a-21:0/i-14:0/0:0) => Coenzyme A + TG(a-21:0/i-14:0/i-19:0); enzyme: Diacylglycerol O-acyltransferase (Dgat1)

## Linked pathways
Glycolysis via Dihydroxyacetone phosphate

## Proteins
Glycerol-3-phosphate dehydrogenase [NAD(+)] (Gpd1l, D3ZAP9); Glycerol-3-phosphate acyltransferase 2, mitochondrial (Gpat2, D3ZI76); 1-acylglycerol-3-phosphate O-acyltransferase 1; Lipin 2; Diacylglycerol O-acyltransferase 1 (Dgat1, Q9ERM3)

## Metabolites
Anteisoheneicosanoyl-CoA; Coenzyme A; DG(a-21:0/i-14:0/0:0); Dihydroxyacetone phosphate; Glycerol 3-phosphate; Hydrogen Ion; Isononadecanoyl-CoA; Isotetradecanoyl-CoA; LPA(a-21:0/0:0); NAD; NADH; PA(a-21:0/i-14:0); Phosphate; TG(a-21:0/i-14:0/i-19:0); Water

Pathway: De Novo Triacylglycerol Biosynthesis TG(a-21:0/i-14:0/i-19:0) (SMP0106909, PW107950)